One subsystem of Model Exported from COBRA Toolbox (emilpaulitz/PCM), a genome-scale metabolic model of an organism or community that the file does not name: 1530 reactions and 107 genes (part 6 of 60).

281. photosystem II, EC 1.10.3.9
   2 H2O, water [chloroplast] + 4 H+, proton [chloroplast] + 4 Photon [chloroplast] + 2 Plastoquinone-9 [chloroplast] + 0.00851752 prot_G00277 [chloroplast] + 0.00847227 prot_G00279 [chloroplast] + 0.0043989 prot_G00287 [chloroplast] + 0.00585607 prot_G00307 [chloroplast] + 0.00411388 prot_G00566 [chloroplast] + 0.00354605 prot_G00567 [chloroplast] + 0.0105903 prot_G00714 [chloroplast] + 0.00334461 prot_G00915 [chloroplast] + 0.00721216 prot_G01119 [chloroplast] + 0.0170967 prot_G01604 [chloroplast] + 0.011025 prot_G01648 [chloroplast] + 0.00340117 prot_G01676 [chloroplast] + 0.0266649 prot_G01705 [chloroplast] + 0.0114665 prot_G01724 [chloroplast] + 0.00342562 prot_P56779 [chloroplast] + 0.00150243 prot_P56781 [chloroplast] + 0.0025454 prot_P56782 [chloroplast] + 0.00239724 prot_P56790 [chloroplast] + 0.00163125 prot_P60129 [chloroplast] + 0.00139477 prot_P61839 [chloroplast] + 0.00161446 prot_P62095 [chloroplast] + 0.00152104 prot_P62100 [chloroplast] + 0.00138054 prot_P62109 [chloroplast] + 0.00172321 prot_P62113 [chloroplast] -> O2, oxygen [chloroplast] + 4 H+, proton [thylakoidLumen] + 2 Plastoquinol-9 [chloroplast]
   Genes: ATTaz_0_CG10190 and ATTaz_0_CG10310 and ATTaz_0_CG10360 and ATTaz_0_CG10850 and ATTaz_0_CG10860 and ATTaz_0_1G15460 and ATTaz_0_1G42060 and ATTaz_0_1G59500 and ATTaz_0_1G70150 and ATTaz_0_2G13910 and ATTaz_0_2G29660 and ATTaz_0_3G30370 and ATTaz_0_3G46400 and ATTaz_0_4G28460 and AtCg00070 and AtCg00080 and AtCg00220 and AtCg00300 and AtCg00550 and AtCg00560 and AtCg00570 and AtCg00580 and AtCg00690 and AtCg00700

282. photosystem II, EC 1.10.3.9
   2 H2O, water [chloroplast] + 4 H+, proton [chloroplast] + 4 Photon [chloroplast] + 2 Plastoquinone-9 [chloroplast] + 0.00851752 prot_G00277 [chloroplast] + 0.00847227 prot_G00279 [chloroplast] + 0.0043989 prot_G00287 [chloroplast] + 0.00585607 prot_G00307 [chloroplast] + 0.00411388 prot_G00566 [chloroplast] + 0.00354605 prot_G00567 [chloroplast] + 0.0105903 prot_G00714 [chloroplast] + 0.00334461 prot_G00915 [chloroplast] + 0.00721216 prot_G01119 [chloroplast] + 0.00340117 prot_G01676 [chloroplast] + 0.00884852 prot_G01678 [chloroplast] + 0.0118793 prot_G01703 [chloroplast] + 0.0266649 prot_G01705 [chloroplast] + 0.0170967 prot_G01706 [chloroplast] + 0.00342562 prot_P56779 [chloroplast] + 0.00150243 prot_P56781 [chloroplast] + 0.0025454 prot_P56782 [chloroplast] + 0.00239724 prot_P56790 [chloroplast] + 0.00163125 prot_P60129 [chloroplast] + 0.00139477 prot_P61839 [chloroplast] + 0.00161446 prot_P62095 [chloroplast] + 0.00152104 prot_P62100 [chloroplast] + 0.00138054 prot_P62109 [chloroplast] + 0.00172321 prot_P62113 [chloroplast] -> O2, oxygen [chloroplast] + 4 H+, proton [thylakoidLumen] + 2 Plastoquinol-9 [chloroplast]
   Genes: ATTaz_0_CG10110 and ATTaz_0_CG10250 and ATTaz_0_CG10360 and ATTaz_0_CG10860 and ATTaz_0_CG10990 and ATTaz_0_1G15460 and ATTaz_0_1G42060 and ATTaz_0_1G59500 and ATTaz_0_1G70150 and ATTaz_0_2G13910 and ATTaz_0_2G29660 and ATTaz_0_3G30370 and ATTaz_0_3G46400 and ATTaz_0_4G28460 and AtCg00070 and AtCg00080 and AtCg00220 and AtCg00300 and AtCg00550 and AtCg00560 and AtCg00570 and AtCg00580 and AtCg00690 and AtCg00700

283. photosystem II, EC 1.10.3.9
   2 H2O, water [chloroplast] + 4 H+, proton [chloroplast] + 4 Photon [chloroplast] + 2 Plastoquinone-9 [chloroplast] + 0.00851752 prot_G00277 [chloroplast] + 0.00847227 prot_G00279 [chloroplast] + 0.0043989 prot_G00287 [chloroplast] + 0.00585607 prot_G00307 [chloroplast] + 0.00411388 prot_G00566 [chloroplast] + 0.00354605 prot_G00567 [chloroplast] + 0.0105903 prot_G00714 [chloroplast] + 0.00334461 prot_G00915 [chloroplast] + 0.00721216 prot_G01119 [chloroplast] + 0.0170967 prot_G01604 [chloroplast] + 0.00884852 prot_G01678 [chloroplast] + 0.00340117 prot_G01683 [chloroplast] + 0.0118793 prot_G01703 [chloroplast] + 0.0266649 prot_G01705 [chloroplast] + 0.00342562 prot_P56779 [chloroplast] + 0.00150243 prot_P56781 [chloroplast] + 0.0025454 prot_P56782 [chloroplast] + 0.00239724 prot_P56790 [chloroplast] + 0.00163125 prot_P60129 [chloroplast] + 0.00139477 prot_P61839 [chloroplast] + 0.00161446 prot_P62095 [chloroplast] + 0.00152104 prot_P62100 [chloroplast] + 0.00138054 prot_P62109 [chloroplast] + 0.00172321 prot_P62113 [chloroplast] -> O2, oxygen [chloroplast] + 4 H+, proton [thylakoidLumen] + 2 Plastoquinol-9 [chloroplast]
   Genes: ATTaz_0_CG10110 and ATTaz_0_CG10250 and ATTaz_0_CG10360 and ATTaz_0_CG10850 and ATTaz_0_CG11000 and ATTaz_0_1G15460 and ATTaz_0_1G42060 and ATTaz_0_1G59500 and ATTaz_0_1G70150 and ATTaz_0_2G13910 and ATTaz_0_2G29660 and ATTaz_0_3G30370 and ATTaz_0_3G46400 and ATTaz_0_4G28460 and AtCg00070 and AtCg00080 and AtCg00220 and AtCg00300 and AtCg00550 and AtCg00560 and AtCg00570 and AtCg00580 and AtCg00690 and AtCg00700

284. photosystem II, EC 1.10.3.9
   2 H2O, water [chloroplast] + 4 H+, proton [chloroplast] + 4 Photon [chloroplast] + 2 Plastoquinone-9 [chloroplast] + 0.00851752 prot_G00277 [chloroplast] + 0.00847227 prot_G00279 [chloroplast] + 0.0043989 prot_G00287 [chloroplast] + 0.00585607 prot_G00307 [chloroplast] + 0.00411388 prot_G00566 [chloroplast] + 0.00354605 prot_G00567 [chloroplast] + 0.0105903 prot_G00714 [chloroplast] + 0.00334461 prot_G00915 [chloroplast] + 0.00721216 prot_G01119 [chloroplast] + 0.0118793 prot_G01641 [chloroplast] + 0.00340117 prot_G01676 [chloroplast] + 0.0266649 prot_G01705 [chloroplast] + 0.0170967 prot_G01706 [chloroplast] + 0.0114665 prot_G01724 [chloroplast] + 0.00342562 prot_P56779 [chloroplast] + 0.00150243 prot_P56781 [chloroplast] + 0.0025454 prot_P56782 [chloroplast] + 0.00239724 prot_P56790 [chloroplast] + 0.00163125 prot_P60129 [chloroplast] + 0.00139477 prot_P61839 [chloroplast] + 0.00161446 prot_P62095 [chloroplast] + 0.00152104 prot_P62100 [chloroplast] + 0.00138054 prot_P62109 [chloroplast] + 0.00172321 prot_P62113 [chloroplast] -> O2, oxygen [chloroplast] + 4 H+, proton [thylakoidLumen] + 2 Plastoquinol-9 [chloroplast]
   Genes: ATTaz_0_CG10050 and ATTaz_0_CG10310 and ATTaz_0_CG10360 and ATTaz_0_CG10860 and ATTaz_0_CG10990 and ATTaz_0_1G15460 and ATTaz_0_1G42060 and ATTaz_0_1G59500 and ATTaz_0_1G70150 and ATTaz_0_2G13910 and ATTaz_0_2G29660 and ATTaz_0_3G30370 and ATTaz_0_3G46400 and ATTaz_0_4G28460 and AtCg00070 and AtCg00080 and AtCg00220 and AtCg00300 and AtCg00550 and AtCg00560 and AtCg00570 and AtCg00580 and AtCg00690 and AtCg00700

285. photosystem II, EC 1.10.3.9
   2 H2O, water [chloroplast] + 4 H+, proton [chloroplast] + 4 Photon [chloroplast] + 2 Plastoquinone-9 [chloroplast] + 0.00847227 prot_G00279 [chloroplast] + 0.0043989 prot_G00287 [chloroplast] + 0.00585607 prot_G00307 [chloroplast] + 0.00411388 prot_G00566 [chloroplast] + 0.00354605 prot_G00567 [chloroplast] + 0.00863284 prot_G00585 [chloroplast] + 0.00334461 prot_G00915 [chloroplast] + 0.00721216 prot_G01119 [chloroplast] + 0.0106272 prot_G01304 [chloroplast] + 0.00340117 prot_G01583 [chloroplast] + 0.0170967 prot_G01597 [chloroplast] + 0.00884852 prot_G01678 [chloroplast] + 0.0118793 prot_G01703 [chloroplast] + 0.0266649 prot_G01705 [chloroplast] + 0.00342562 prot_P56779 [chloroplast] + 0.00150243 prot_P56781 [chloroplast] + 0.0025454 prot_P56782 [chloroplast] + 0.00239724 prot_P56790 [chloroplast] + 0.00163125 prot_P60129 [chloroplast] + 0.00139477 prot_P61839 [chloroplast] + 0.00161446 prot_P62095 [chloroplast] + 0.00152104 prot_P62100 [chloroplast] + 0.00138054 prot_P62109 [chloroplast] + 0.00172321 prot_P62113 [chloroplast] -> O2, oxygen [chloroplast] + 4 H+, proton [thylakoidLumen] + 2 Plastoquinol-9 [chloroplast]
   Genes: ATTaz_0_CG10110 and ATTaz_0_CG10250 and ATTaz_0_CG10360 and ATTaz_0_CG10560 and ATTaz_0_CG11080 and ATTaz_0_1G42060 and ATTaz_0_1G59500 and ATTaz_0_1G70150 and ATTaz_0_2G13910 and ATTaz_0_2G29660 and ATTaz_0_2G29860 and ATTaz_0_3G30370 and ATTaz_0_4G28460 and ATTaz_0_5G64940 and AtCg00070 and AtCg00080 and AtCg00220 and AtCg00300 and AtCg00550 and AtCg00560 and AtCg00570 and AtCg00580 and AtCg00690 and AtCg00700

286. photosystem II, EC 1.10.3.9
   2 H2O, water [chloroplast] + 4 H+, proton [chloroplast] + 4 Photon [chloroplast] + 2 Plastoquinone-9 [chloroplast] + 0.00851752 prot_G00277 [chloroplast] + 0.00847227 prot_G00279 [chloroplast] + 0.0043989 prot_G00287 [chloroplast] + 0.00585607 prot_G00307 [chloroplast] + 0.00411388 prot_G00566 [chloroplast] + 0.00354605 prot_G00567 [chloroplast] + 0.0105903 prot_G00714 [chloroplast] + 0.00334461 prot_G00915 [chloroplast] + 0.00721216 prot_G01119 [chloroplast] + 0.0170967 prot_G01604 [chloroplast] + 0.0118793 prot_G01641 [chloroplast] + 0.00340117 prot_G01683 [chloroplast] + 0.0266649 prot_G01705 [chloroplast] + 0.0114665 prot_G01724 [chloroplast] + 0.00342562 prot_P56779 [chloroplast] + 0.00150243 prot_P56781 [chloroplast] + 0.0025454 prot_P56782 [chloroplast] + 0.00239724 prot_P56790 [chloroplast] + 0.00163125 prot_P60129 [chloroplast] + 0.00139477 prot_P61839 [chloroplast] + 0.00161446 prot_P62095 [chloroplast] + 0.00152104 prot_P62100 [chloroplast] + 0.00138054 prot_P62109 [chloroplast] + 0.00172321 prot_P62113 [chloroplast] -> O2, oxygen [chloroplast] + 4 H+, proton [thylakoidLumen] + 2 Plastoquinol-9 [chloroplast]
   Genes: ATTaz_0_CG10050 and ATTaz_0_CG10310 and ATTaz_0_CG10360 and ATTaz_0_CG10850 and ATTaz_0_CG11000 and ATTaz_0_1G15460 and ATTaz_0_1G42060 and ATTaz_0_1G59500 and ATTaz_0_1G70150 and ATTaz_0_2G13910 and ATTaz_0_2G29660 and ATTaz_0_3G30370 and ATTaz_0_3G46400 and ATTaz_0_4G28460 and AtCg00070 and AtCg00080 and AtCg00220 and AtCg00300 and AtCg00550 and AtCg00560 and AtCg00570 and AtCg00580 and AtCg00690 and AtCg00700

287. photosystem II, EC 1.10.3.9
   2 H2O, water [chloroplast] + 4 H+, proton [chloroplast] + 4 Photon [chloroplast] + 2 Plastoquinone-9 [chloroplast] + 0.00851752 prot_G00277 [chloroplast] + 0.00847227 prot_G00279 [chloroplast] + 0.0043989 prot_G00287 [chloroplast] + 0.00585607 prot_G00307 [chloroplast] + 0.00411388 prot_G00566 [chloroplast] + 0.00354605 prot_G00567 [chloroplast] + 0.0105903 prot_G00714 [chloroplast] + 0.00334461 prot_G00915 [chloroplast] + 0.00721216 prot_G01119 [chloroplast] + 0.00340117 prot_G01626 [chloroplast] + 0.011025 prot_G01648 [chloroplast] + 0.0266649 prot_G01705 [chloroplast] + 0.0170967 prot_G01706 [chloroplast] + 0.0114665 prot_G01724 [chloroplast] + 0.00342562 prot_P56779 [chloroplast] + 0.00150243 prot_P56781 [chloroplast] + 0.0025454 prot_P56782 [chloroplast] + 0.00239724 prot_P56790 [chloroplast] + 0.00163125 prot_P60129 [chloroplast] + 0.00139477 prot_P61839 [chloroplast] + 0.00161446 prot_P62095 [chloroplast] + 0.00152104 prot_P62100 [chloroplast] + 0.00138054 prot_P62109 [chloroplast] + 0.00172321 prot_P62113 [chloroplast] -> O2, oxygen [chloroplast] + 4 H+, proton [thylakoidLumen] + 2 Plastoquinol-9 [chloroplast]
   Genes: ATTaz_0_CG10190 and ATTaz_0_CG10310 and ATTaz_0_CG10360 and ATTaz_0_CG10710 and ATTaz_0_CG10990 and ATTaz_0_1G15460 and ATTaz_0_1G42060 and ATTaz_0_1G59500 and ATTaz_0_1G70150 and ATTaz_0_2G13910 and ATTaz_0_2G29660 and ATTaz_0_3G30370 and ATTaz_0_3G46400 and ATTaz_0_4G28460 and AtCg00070 and AtCg00080 and AtCg00220 and AtCg00300 and AtCg00550 and AtCg00560 and AtCg00570 and AtCg00580 and AtCg00690 and AtCg00700

288. Ferredoxin:NADP+ oxidoreductase, EC 1.18.1.2
   NADP+ + H+, proton + 2 Reduced ferredoxin + 0.0159694 prot_G00166 + 0.0156477 prot_G01309 -> NADPH + 2 Oxidized ferredoxin  (chloroplast)
   Genes: ATTaz_0_1G28230 and ATTaz_0_5G64590

289. photosystem II, EC 1.10.3.9
   2 H2O, water [chloroplast] + 4 H+, proton [chloroplast] + 4 Photon [chloroplast] + 2 Plastoquinone-9 [chloroplast] + 0.00851752 prot_G00277 [chloroplast] + 0.00847227 prot_G00279 [chloroplast] + 0.0043989 prot_G00287 [chloroplast] + 0.00585607 prot_G00307 [chloroplast] + 0.00411388 prot_G00566 [chloroplast] + 0.00354605 prot_G00567 [chloroplast] + 0.0105903 prot_G00714 [chloroplast] + 0.00334461 prot_G00915 [chloroplast] + 0.00721216 prot_G01119 [chloroplast] + 0.0170967 prot_G01589 [chloroplast] + 0.011025 prot_G01648 [chloroplast] + 0.00340117 prot_G01683 [chloroplast] + 0.0266649 prot_G01705 [chloroplast] + 0.0114665 prot_G01724 [chloroplast] + 0.00342562 prot_P56779 [chloroplast] + 0.00150243 prot_P56781 [chloroplast] + 0.0025454 prot_P56782 [chloroplast] + 0.00239724 prot_P56790 [chloroplast] + 0.00163125 prot_P60129 [chloroplast] + 0.00139477 prot_P61839 [chloroplast] + 0.00161446 prot_P62095 [chloroplast] + 0.00152104 prot_P62100 [chloroplast] + 0.00138054 prot_P62109 [chloroplast] + 0.00172321 prot_P62113 [chloroplast] -> O2, oxygen [chloroplast] + 4 H+, proton [thylakoidLumen] + 2 Plastoquinol-9 [chloroplast]
   Genes: ATTaz_0_CG10190 and ATTaz_0_CG10310 and ATTaz_0_CG10360 and ATTaz_0_CG10700 and ATTaz_0_CG11000 and ATTaz_0_1G15460 and ATTaz_0_1G42060 and ATTaz_0_1G59500 and ATTaz_0_1G70150 and ATTaz_0_2G13910 and ATTaz_0_2G29660 and ATTaz_0_3G30370 and ATTaz_0_3G46400 and ATTaz_0_4G28460 and AtCg00070 and AtCg00080 and AtCg00220 and AtCg00300 and AtCg00550 and AtCg00560 and AtCg00570 and AtCg00580 and AtCg00690 and AtCg00700

290. photosystem II, EC 1.10.3.9
   2 H2O, water [chloroplast] + 4 H+, proton [chloroplast] + 4 Photon [chloroplast] + 2 Plastoquinone-9 [chloroplast] + 0.00851752 prot_G00277 [chloroplast] + 0.00847227 prot_G00279 [chloroplast] + 0.0043989 prot_G00287 [chloroplast] + 0.00585607 prot_G00307 [chloroplast] + 0.00411388 prot_G00566 [chloroplast] + 0.00354605 prot_G00567 [chloroplast] + 0.0105903 prot_G00714 [chloroplast] + 0.00334461 prot_G00915 [chloroplast] + 0.00721216 prot_G01119 [chloroplast] + 0.00340117 prot_G01583 [chloroplast] + 0.0170967 prot_G01589 [chloroplast] + 0.0118793 prot_G01703 [chloroplast] + 0.0266649 prot_G01705 [chloroplast] + 0.0114665 prot_G01724 [chloroplast] + 0.00342562 prot_P56779 [chloroplast] + 0.00150243 prot_P56781 [chloroplast] + 0.0025454 prot_P56782 [chloroplast] + 0.00239724 prot_P56790 [chloroplast] + 0.00163125 prot_P60129 [chloroplast] + 0.00139477 prot_P61839 [chloroplast] + 0.00161446 prot_P62095 [chloroplast] + 0.00152104 prot_P62100 [chloroplast] + 0.00138054 prot_P62109 [chloroplast] + 0.00172321 prot_P62113 [chloroplast] -> O2, oxygen [chloroplast] + 4 H+, proton [thylakoidLumen] + 2 Plastoquinol-9 [chloroplast]
   Genes: ATTaz_0_CG10110 and ATTaz_0_CG10310 and ATTaz_0_CG10360 and ATTaz_0_CG10700 and ATTaz_0_CG11080 and ATTaz_0_1G15460 and ATTaz_0_1G42060 and ATTaz_0_1G59500 and ATTaz_0_1G70150 and ATTaz_0_2G13910 and ATTaz_0_2G29660 and ATTaz_0_3G30370 and ATTaz_0_3G46400 and ATTaz_0_4G28460 and AtCg00070 and AtCg00080 and AtCg00220 and AtCg00300 and AtCg00550 and AtCg00560 and AtCg00570 and AtCg00580 and AtCg00690 and AtCg00700

291. photosystem II, EC 1.10.3.9
   2 H2O, water [chloroplast] + 4 H+, proton [chloroplast] + 4 Photon [chloroplast] + 2 Plastoquinone-9 [chloroplast] + 0.00851752 prot_G00277 [chloroplast] + 0.00847227 prot_G00279 [chloroplast] + 0.0043989 prot_G00287 [chloroplast] + 0.00585607 prot_G00307 [chloroplast] + 0.00411388 prot_G00566 [chloroplast] + 0.00354605 prot_G00567 [chloroplast] + 0.0105903 prot_G00714 [chloroplast] + 0.00334461 prot_G00915 [chloroplast] + 0.00721216 prot_G01119 [chloroplast] + 0.0170967 prot_G01604 [chloroplast] + 0.011025 prot_G01648 [chloroplast] + 0.00340117 prot_G01676 [chloroplast] + 0.00884852 prot_G01678 [chloroplast] + 0.0266649 prot_G01705 [chloroplast] + 0.00342562 prot_P56779 [chloroplast] + 0.00150243 prot_P56781 [chloroplast] + 0.0025454 prot_P56782 [chloroplast] + 0.00239724 prot_P56790 [chloroplast] + 0.00163125 prot_P60129 [chloroplast] + 0.00139477 prot_P61839 [chloroplast] + 0.00161446 prot_P62095 [chloroplast] + 0.00152104 prot_P62100 [chloroplast] + 0.00138054 prot_P62109 [chloroplast] + 0.00172321 prot_P62113 [chloroplast] -> O2, oxygen [chloroplast] + 4 H+, proton [thylakoidLumen] + 2 Plastoquinol-9 [chloroplast]
   Genes: ATTaz_0_CG10190 and ATTaz_0_CG10250 and ATTaz_0_CG10360 and ATTaz_0_CG10850 and ATTaz_0_CG10860 and ATTaz_0_1G15460 and ATTaz_0_1G42060 and ATTaz_0_1G59500 and ATTaz_0_1G70150 and ATTaz_0_2G13910 and ATTaz_0_2G29660 and ATTaz_0_3G30370 and ATTaz_0_3G46400 and ATTaz_0_4G28460 and AtCg00070 and AtCg00080 and AtCg00220 and AtCg00300 and AtCg00550 and AtCg00560 and AtCg00570 and AtCg00580 and AtCg00690 and AtCg00700

292. photosystem II, EC 1.10.3.9
   2 H2O, water [chloroplast] + 4 H+, proton [chloroplast] + 4 Photon [chloroplast] + 2 Plastoquinone-9 [chloroplast] + 0.00851752 prot_G00277 [chloroplast] + 0.00847227 prot_G00279 [chloroplast] + 0.0043989 prot_G00287 [chloroplast] + 0.00585607 prot_G00307 [chloroplast] + 0.00411388 prot_G00566 [chloroplast] + 0.00354605 prot_G00567 [chloroplast] + 0.0105903 prot_G00714 [chloroplast] + 0.00334461 prot_G00915 [chloroplast] + 0.00721216 prot_G01119 [chloroplast] + 0.0118793 prot_G01641 [chloroplast] + 0.00340117 prot_G01676 [chloroplast] + 0.00884852 prot_G01678 [chloroplast] + 0.0266649 prot_G01705 [chloroplast] + 0.0170967 prot_G01706 [chloroplast] + 0.00342562 prot_P56779 [chloroplast] + 0.00150243 prot_P56781 [chloroplast] + 0.0025454 prot_P56782 [chloroplast] + 0.00239724 prot_P56790 [chloroplast] + 0.00163125 prot_P60129 [chloroplast] + 0.00139477 prot_P61839 [chloroplast] + 0.00161446 prot_P62095 [chloroplast] + 0.00152104 prot_P62100 [chloroplast] + 0.00138054 prot_P62109 [chloroplast] + 0.00172321 prot_P62113 [chloroplast] -> O2, oxygen [chloroplast] + 4 H+, proton [thylakoidLumen] + 2 Plastoquinol-9 [chloroplast]
   Genes: ATTaz_0_CG10050 and ATTaz_0_CG10250 and ATTaz_0_CG10360 and ATTaz_0_CG10860 and ATTaz_0_CG10990 and ATTaz_0_1G15460 and ATTaz_0_1G42060 and ATTaz_0_1G59500 and ATTaz_0_1G70150 and ATTaz_0_2G13910 and ATTaz_0_2G29660 and ATTaz_0_3G30370 and ATTaz_0_3G46400 and ATTaz_0_4G28460 and AtCg00070 and AtCg00080 and AtCg00220 and AtCg00300 and AtCg00550 and AtCg00560 and AtCg00570 and AtCg00580 and AtCg00690 and AtCg00700

293. photosystem II, EC 1.10.3.9
   2 H2O, water [chloroplast] + 4 H+, proton [chloroplast] + 4 Photon [chloroplast] + 2 Plastoquinone-9 [chloroplast] + 0.00851752 prot_G00277 [chloroplast] + 0.00847227 prot_G00279 [chloroplast] + 0.0043989 prot_G00287 [chloroplast] + 0.00585607 prot_G00307 [chloroplast] + 0.00411388 prot_G00566 [chloroplast] + 0.00354605 prot_G00567 [chloroplast] + 0.0105903 prot_G00714 [chloroplast] + 0.00334461 prot_G00915 [chloroplast] + 0.00721216 prot_G01119 [chloroplast] + 0.0170967 prot_G01604 [chloroplast] + 0.0118793 prot_G01641 [chloroplast] + 0.00884852 prot_G01678 [chloroplast] + 0.00340117 prot_G01683 [chloroplast] + 0.0266649 prot_G01705 [chloroplast] + 0.00342562 prot_P56779 [chloroplast] + 0.00150243 prot_P56781 [chloroplast] + 0.0025454 prot_P56782 [chloroplast] + 0.00239724 prot_P56790 [chloroplast] + 0.00163125 prot_P60129 [chloroplast] + 0.00139477 prot_P61839 [chloroplast] + 0.00161446 prot_P62095 [chloroplast] + 0.00152104 prot_P62100 [chloroplast] + 0.00138054 prot_P62109 [chloroplast] + 0.00172321 prot_P62113 [chloroplast] -> O2, oxygen [chloroplast] + 4 H+, proton [thylakoidLumen] + 2 Plastoquinol-9 [chloroplast]
   Genes: ATTaz_0_CG10050 and ATTaz_0_CG10250 and ATTaz_0_CG10360 and ATTaz_0_CG10850 and ATTaz_0_CG11000 and ATTaz_0_1G15460 and ATTaz_0_1G42060 and ATTaz_0_1G59500 and ATTaz_0_1G70150 and ATTaz_0_2G13910 and ATTaz_0_2G29660 and ATTaz_0_3G30370 and ATTaz_0_3G46400 and ATTaz_0_4G28460 and AtCg00070 and AtCg00080 and AtCg00220 and AtCg00300 and AtCg00550 and AtCg00560 and AtCg00570 and AtCg00580 and AtCg00690 and AtCg00700

294. photosystem II, EC 1.10.3.9
   2 H2O, water [chloroplast] + 4 H+, proton [chloroplast] + 4 Photon [chloroplast] + 2 Plastoquinone-9 [chloroplast] + 0.00851752 prot_G00277 [chloroplast] + 0.00847227 prot_G00279 [chloroplast] + 0.0043989 prot_G00287 [chloroplast] + 0.00585607 prot_G00307 [chloroplast] + 0.00411388 prot_G00566 [chloroplast] + 0.00354605 prot_G00567 [chloroplast] + 0.0105903 prot_G00714 [chloroplast] + 0.00334461 prot_G00915 [chloroplast] + 0.00721216 prot_G01119 [chloroplast] + 0.00340117 prot_G01583 [chloroplast] + 0.0170967 prot_G01597 [chloroplast] + 0.011025 prot_G01648 [chloroplast] + 0.0266649 prot_G01705 [chloroplast] + 0.0114665 prot_G01724 [chloroplast] + 0.00342562 prot_P56779 [chloroplast] + 0.00150243 prot_P56781 [chloroplast] + 0.0025454 prot_P56782 [chloroplast] + 0.00239724 prot_P56790 [chloroplast] + 0.00163125 prot_P60129 [chloroplast] + 0.00139477 prot_P61839 [chloroplast] + 0.00161446 prot_P62095 [chloroplast] + 0.00152104 prot_P62100 [chloroplast] + 0.00138054 prot_P62109 [chloroplast] + 0.00172321 prot_P62113 [chloroplast] -> O2, oxygen [chloroplast] + 4 H+, proton [thylakoidLumen] + 2 Plastoquinol-9 [chloroplast]
   Genes: ATTaz_0_CG10190 and ATTaz_0_CG10310 and ATTaz_0_CG10360 and ATTaz_0_CG10560 and ATTaz_0_CG11080 and ATTaz_0_1G15460 and ATTaz_0_1G42060 and ATTaz_0_1G59500 and ATTaz_0_1G70150 and ATTaz_0_2G13910 and ATTaz_0_2G29660 and ATTaz_0_3G30370 and ATTaz_0_3G46400 and ATTaz_0_4G28460 and AtCg00070 and AtCg00080 and AtCg00220 and AtCg00300 and AtCg00550 and AtCg00560 and AtCg00570 and AtCg00580 and AtCg00690 and AtCg00700

295. photosystem II, EC 1.10.3.9
   2 H2O, water [chloroplast] + 4 H+, proton [chloroplast] + 4 Photon [chloroplast] + 2 Plastoquinone-9 [chloroplast] + 0.00851752 prot_G00277 [chloroplast] + 0.00847227 prot_G00279 [chloroplast] + 0.0043989 prot_G00287 [chloroplast] + 0.00585607 prot_G00307 [chloroplast] + 0.00411388 prot_G00566 [chloroplast] + 0.00354605 prot_G00567 [chloroplast] + 0.0105903 prot_G00714 [chloroplast] + 0.00334461 prot_G00915 [chloroplast] + 0.00721216 prot_G01119 [chloroplast] + 0.00340117 prot_G01626 [chloroplast] + 0.011025 prot_G01648 [chloroplast] + 0.00884852 prot_G01678 [chloroplast] + 0.0266649 prot_G01705 [chloroplast] + 0.0170967 prot_G01706 [chloroplast] + 0.00342562 prot_P56779 [chloroplast] + 0.00150243 prot_P56781 [chloroplast] + 0.0025454 prot_P56782 [chloroplast] + 0.00239724 prot_P56790 [chloroplast] + 0.00163125 prot_P60129 [chloroplast] + 0.00139477 prot_P61839 [chloroplast] + 0.00161446 prot_P62095 [chloroplast] + 0.00152104 prot_P62100 [chloroplast] + 0.00138054 prot_P62109 [chloroplast] + 0.00172321 prot_P62113 [chloroplast] -> O2, oxygen [chloroplast] + 4 H+, proton [thylakoidLumen] + 2 Plastoquinol-9 [chloroplast]
   Genes: ATTaz_0_CG10190 and ATTaz_0_CG10250 and ATTaz_0_CG10360 and ATTaz_0_CG10710 and ATTaz_0_CG10990 and ATTaz_0_1G15460 and ATTaz_0_1G42060 and ATTaz_0_1G59500 and ATTaz_0_1G70150 and ATTaz_0_2G13910 and ATTaz_0_2G29660 and ATTaz_0_3G30370 and ATTaz_0_3G46400 and ATTaz_0_4G28460 and AtCg00070 and AtCg00080 and AtCg00220 and AtCg00300 and AtCg00550 and AtCg00560 and AtCg00570 and AtCg00580 and AtCg00690 and AtCg00700

296. photosystem II, EC 1.10.3.9
   2 H2O, water [chloroplast] + 4 H+, proton [chloroplast] + 4 Photon [chloroplast] + 2 Plastoquinone-9 [chloroplast] + 0.00851752 prot_G00277 [chloroplast] + 0.00847227 prot_G00279 [chloroplast] + 0.0043989 prot_G00287 [chloroplast] + 0.00585607 prot_G00307 [chloroplast] + 0.00411388 prot_G00566 [chloroplast] + 0.00354605 prot_G00567 [chloroplast] + 0.0105903 prot_G00714 [chloroplast] + 0.00334461 prot_G00915 [chloroplast] + 0.00721216 prot_G01119 [chloroplast] + 0.0170967 prot_G01589 [chloroplast] + 0.011025 prot_G01648 [chloroplast] + 0.00884852 prot_G01678 [chloroplast] + 0.00340117 prot_G01683 [chloroplast] + 0.0266649 prot_G01705 [chloroplast] + 0.00342562 prot_P56779 [chloroplast] + 0.00150243 prot_P56781 [chloroplast] + 0.0025454 prot_P56782 [chloroplast] + 0.00239724 prot_P56790 [chloroplast] + 0.00163125 prot_P60129 [chloroplast] + 0.00139477 prot_P61839 [chloroplast] + 0.00161446 prot_P62095 [chloroplast] + 0.00152104 prot_P62100 [chloroplast] + 0.00138054 prot_P62109 [chloroplast] + 0.00172321 prot_P62113 [chloroplast] -> O2, oxygen [chloroplast] + 4 H+, proton [thylakoidLumen] + 2 Plastoquinol-9 [chloroplast]
   Genes: ATTaz_0_CG10190 and ATTaz_0_CG10250 and ATTaz_0_CG10360 and ATTaz_0_CG10700 and ATTaz_0_CG11000 and ATTaz_0_1G15460 and ATTaz_0_1G42060 and ATTaz_0_1G59500 and ATTaz_0_1G70150 and ATTaz_0_2G13910 and ATTaz_0_2G29660 and ATTaz_0_3G30370 and ATTaz_0_3G46400 and ATTaz_0_4G28460 and AtCg00070 and AtCg00080 and AtCg00220 and AtCg00300 and AtCg00550 and AtCg00560 and AtCg00570 and AtCg00580 and AtCg00690 and AtCg00700

297. photosystem II, EC 1.10.3.9
   2 H2O, water [chloroplast] + 4 H+, proton [chloroplast] + 4 Photon [chloroplast] + 2 Plastoquinone-9 [chloroplast] + 0.00847227 prot_G00279 [chloroplast] + 0.0043989 prot_G00287 [chloroplast] + 0.00585607 prot_G00307 [chloroplast] + 0.00411388 prot_G00566 [chloroplast] + 0.00354605 prot_G00567 [chloroplast] + 0.00863284 prot_G00585 [chloroplast] + 0.00334461 prot_G00915 [chloroplast] + 0.00721216 prot_G01119 [chloroplast] + 0.0106272 prot_G01304 [chloroplast] + 0.00340117 prot_G01583 [chloroplast] + 0.0170967 prot_G01597 [chloroplast] + 0.0118793 prot_G01641 [chloroplast] + 0.0266649 prot_G01705 [chloroplast] + 0.0114665 prot_G01724 [chloroplast] + 0.00342562 prot_P56779 [chloroplast] + 0.00150243 prot_P56781 [chloroplast] + 0.0025454 prot_P56782 [chloroplast] + 0.00239724 prot_P56790 [chloroplast] + 0.00163125 prot_P60129 [chloroplast] + 0.00139477 prot_P61839 [chloroplast] + 0.00161446 prot_P62095 [chloroplast] + 0.00152104 prot_P62100 [chloroplast] + 0.00138054 prot_P62109 [chloroplast] + 0.00172321 prot_P62113 [chloroplast] -> O2, oxygen [chloroplast] + 4 H+, proton [thylakoidLumen] + 2 Plastoquinol-9 [chloroplast]
   Genes: ATTaz_0_CG10050 and ATTaz_0_CG10310 and ATTaz_0_CG10360 and ATTaz_0_CG10560 and ATTaz_0_CG11080 and ATTaz_0_1G42060 and ATTaz_0_1G59500 and ATTaz_0_1G70150 and ATTaz_0_2G13910 and ATTaz_0_2G29660 and ATTaz_0_2G29860 and ATTaz_0_3G30370 and ATTaz_0_4G28460 and ATTaz_0_5G64940 and AtCg00070 and AtCg00080 and AtCg00220 and AtCg00300 and AtCg00550 and AtCg00560 and AtCg00570 and AtCg00580 and AtCg00690 and AtCg00700

298. photosystem II, EC 1.10.3.9
   2 H2O, water [chloroplast] + 4 H+, proton [chloroplast] + 4 Photon [chloroplast] + 2 Plastoquinone-9 [chloroplast] + 0.00851752 prot_G00277 [chloroplast] + 0.00847227 prot_G00279 [chloroplast] + 0.0043989 prot_G00287 [chloroplast] + 0.00585607 prot_G00307 [chloroplast] + 0.00411388 prot_G00566 [chloroplast] + 0.00354605 prot_G00567 [chloroplast] + 0.0105903 prot_G00714 [chloroplast] + 0.00334461 prot_G00915 [chloroplast] + 0.00721216 prot_G01119 [chloroplast] + 0.00340117 prot_G01583 [chloroplast] + 0.0170967 prot_G01589 [chloroplast] + 0.00884852 prot_G01678 [chloroplast] + 0.0118793 prot_G01703 [chloroplast] + 0.0266649 prot_G01705 [chloroplast] + 0.00342562 prot_P56779 [chloroplast] + 0.00150243 prot_P56781 [chloroplast] + 0.0025454 prot_P56782 [chloroplast] + 0.00239724 prot_P56790 [chloroplast] + 0.00163125 prot_P60129 [chloroplast] + 0.00139477 prot_P61839 [chloroplast] + 0.00161446 prot_P62095 [chloroplast] + 0.00152104 prot_P62100 [chloroplast] + 0.00138054 prot_P62109 [chloroplast] + 0.00172321 prot_P62113 [chloroplast] -> O2, oxygen [chloroplast] + 4 H+, proton [thylakoidLumen] + 2 Plastoquinol-9 [chloroplast]
   Genes: ATTaz_0_CG10110 and ATTaz_0_CG10250 and ATTaz_0_CG10360 and ATTaz_0_CG10700 and ATTaz_0_CG11080 and ATTaz_0_1G15460 and ATTaz_0_1G42060 and ATTaz_0_1G59500 and ATTaz_0_1G70150 and ATTaz_0_2G13910 and ATTaz_0_2G29660 and ATTaz_0_3G30370 and ATTaz_0_3G46400 and ATTaz_0_4G28460 and AtCg00070 and AtCg00080 and AtCg00220 and AtCg00300 and AtCg00550 and AtCg00560 and AtCg00570 and AtCg00580 and AtCg00690 and AtCg00700

299. photosystem II, EC 1.10.3.9
   2 H2O, water [chloroplast] + 4 H+, proton [chloroplast] + 4 Photon [chloroplast] + 2 Plastoquinone-9 [chloroplast] + 0.00851752 prot_G00277 [chloroplast] + 0.00847227 prot_G00279 [chloroplast] + 0.0043989 prot_G00287 [chloroplast] + 0.00585607 prot_G00307 [chloroplast] + 0.00411388 prot_G00566 [chloroplast] + 0.00354605 prot_G00567 [chloroplast] + 0.0105903 prot_G00714 [chloroplast] + 0.00334461 prot_G00915 [chloroplast] + 0.00721216 prot_G01119 [chloroplast] + 0.00340117 prot_G01583 [chloroplast] + 0.0170967 prot_G01589 [chloroplast] + 0.0118793 prot_G01641 [chloroplast] + 0.0266649 prot_G01705 [chloroplast] + 0.0114665 prot_G01724 [chloroplast] + 0.00342562 prot_P56779 [chloroplast] + 0.00150243 prot_P56781 [chloroplast] + 0.0025454 prot_P56782 [chloroplast] + 0.00239724 prot_P56790 [chloroplast] + 0.00163125 prot_P60129 [chloroplast] + 0.00139477 prot_P61839 [chloroplast] + 0.00161446 prot_P62095 [chloroplast] + 0.00152104 prot_P62100 [chloroplast] + 0.00138054 prot_P62109 [chloroplast] + 0.00172321 prot_P62113 [chloroplast] -> O2, oxygen [chloroplast] + 4 H+, proton [thylakoidLumen] + 2 Plastoquinol-9 [chloroplast]
   Genes: ATTaz_0_CG10050 and ATTaz_0_CG10310 and ATTaz_0_CG10360 and ATTaz_0_CG10700 and ATTaz_0_CG11080 and ATTaz_0_1G15460 and ATTaz_0_1G42060 and ATTaz_0_1G59500 and ATTaz_0_1G70150 and ATTaz_0_2G13910 and ATTaz_0_2G29660 and ATTaz_0_3G30370 and ATTaz_0_3G46400 and ATTaz_0_4G28460 and AtCg00070 and AtCg00080 and AtCg00220 and AtCg00300 and AtCg00550 and AtCg00560 and AtCg00570 and AtCg00580 and AtCg00690 and AtCg00700

300. photosystem II, EC 1.10.3.9
   2 H2O, water [chloroplast] + 4 H+, proton [chloroplast] + 4 Photon [chloroplast] + 2 Plastoquinone-9 [chloroplast] + 0.00851752 prot_G00277 [chloroplast] + 0.00847227 prot_G00279 [chloroplast] + 0.0043989 prot_G00287 [chloroplast] + 0.00585607 prot_G00307 [chloroplast] + 0.00411388 prot_G00566 [chloroplast] + 0.00354605 prot_G00567 [chloroplast] + 0.0105903 prot_G00714 [chloroplast] + 0.00334461 prot_G00915 [chloroplast] + 0.00721216 prot_G01119 [chloroplast] + 0.0170967 prot_G01604 [chloroplast] + 0.00340117 prot_G01676 [chloroplast] + 0.0118793 prot_G01703 [chloroplast] + 0.0266649 prot_G01705 [chloroplast] + 0.0114665 prot_G01724 [chloroplast] + 0.00342562 prot_P56779 [chloroplast] + 0.00150243 prot_P56781 [chloroplast] + 0.0025454 prot_P56782 [chloroplast] + 0.00239724 prot_P56790 [chloroplast] + 0.00163125 prot_P60129 [chloroplast] + 0.00139477 prot_P61839 [chloroplast] + 0.00161446 prot_P62095 [chloroplast] + 0.00152104 prot_P62100 [chloroplast] + 0.00138054 prot_P62109 [chloroplast] + 0.00172321 prot_P62113 [chloroplast] -> O2, oxygen [chloroplast] + 4 H+, proton [thylakoidLumen] + 2 Plastoquinol-9 [chloroplast]
   Genes: ATTaz_0_CG10110 and ATTaz_0_CG10310 and ATTaz_0_CG10360 and ATTaz_0_CG10850 and ATTaz_0_CG10860 and ATTaz_0_1G15460 and ATTaz_0_1G42060 and ATTaz_0_1G59500 and ATTaz_0_1G70150 and ATTaz_0_2G13910 and ATTaz_0_2G29660 and ATTaz_0_3G30370 and ATTaz_0_3G46400 and ATTaz_0_4G28460 and AtCg00070 and AtCg00080 and AtCg00220 and AtCg00300 and AtCg00550 and AtCg00560 and AtCg00570 and AtCg00580 and AtCg00690 and AtCg00700

301. photosystem II, EC 1.10.3.9
   2 H2O, water [chloroplast] + 4 H+, proton [chloroplast] + 4 Photon [chloroplast] + 2 Plastoquinone-9 [chloroplast] + 0.00851752 prot_G00277 [chloroplast] + 0.00847227 prot_G00279 [chloroplast] + 0.0043989 prot_G00287 [chloroplast] + 0.00585607 prot_G00307 [chloroplast] + 0.00411388 prot_G00566 [chloroplast] + 0.00354605 prot_G00567 [chloroplast] + 0.0105903 prot_G00714 [chloroplast] + 0.00334461 prot_G00915 [chloroplast] + 0.00721216 prot_G01119 [chloroplast] + 0.00340117 prot_G01626 [chloroplast] + 0.0118793 prot_G01703 [chloroplast] + 0.0266649 prot_G01705 [chloroplast] + 0.0170967 prot_G01706 [chloroplast] + 0.0114665 prot_G01724 [chloroplast] + 0.00342562 prot_P56779 [chloroplast] + 0.00150243 prot_P56781 [chloroplast] + 0.0025454 prot_P56782 [chloroplast] + 0.00239724 prot_P56790 [chloroplast] + 0.00163125 prot_P60129 [chloroplast] + 0.00139477 prot_P61839 [chloroplast] + 0.00161446 prot_P62095 [chloroplast] + 0.00152104 prot_P62100 [chloroplast] + 0.00138054 prot_P62109 [chloroplast] + 0.00172321 prot_P62113 [chloroplast] -> O2, oxygen [chloroplast] + 4 H+, proton [thylakoidLumen] + 2 Plastoquinol-9 [chloroplast]
   Genes: ATTaz_0_CG10110 and ATTaz_0_CG10310 and ATTaz_0_CG10360 and ATTaz_0_CG10710 and ATTaz_0_CG10990 and ATTaz_0_1G15460 and ATTaz_0_1G42060 and ATTaz_0_1G59500 and ATTaz_0_1G70150 and ATTaz_0_2G13910 and ATTaz_0_2G29660 and ATTaz_0_3G30370 and ATTaz_0_3G46400 and ATTaz_0_4G28460 and AtCg00070 and AtCg00080 and AtCg00220 and AtCg00300 and AtCg00550 and AtCg00560 and AtCg00570 and AtCg00580 and AtCg00690 and AtCg00700

302. photosystem II, EC 1.10.3.9
   2 H2O, water [chloroplast] + 4 H+, proton [chloroplast] + 4 Photon [chloroplast] + 2 Plastoquinone-9 [chloroplast] + 0.00851752 prot_G00277 [chloroplast] + 0.00847227 prot_G00279 [chloroplast] + 0.0043989 prot_G00287 [chloroplast] + 0.00585607 prot_G00307 [chloroplast] + 0.00411388 prot_G00566 [chloroplast] + 0.00354605 prot_G00567 [chloroplast] + 0.0105903 prot_G00714 [chloroplast] + 0.00334461 prot_G00915 [chloroplast] + 0.00721216 prot_G01119 [chloroplast] + 0.0170967 prot_G01589 [chloroplast] + 0.00340117 prot_G01683 [chloroplast] + 0.0118793 prot_G01703 [chloroplast] + 0.0266649 prot_G01705 [chloroplast] + 0.0114665 prot_G01724 [chloroplast] + 0.00342562 prot_P56779 [chloroplast] + 0.00150243 prot_P56781 [chloroplast] + 0.0025454 prot_P56782 [chloroplast] + 0.00239724 prot_P56790 [chloroplast] + 0.00163125 prot_P60129 [chloroplast] + 0.00139477 prot_P61839 [chloroplast] + 0.00161446 prot_P62095 [chloroplast] + 0.00152104 prot_P62100 [chloroplast] + 0.00138054 prot_P62109 [chloroplast] + 0.00172321 prot_P62113 [chloroplast] -> O2, oxygen [chloroplast] + 4 H+, proton [thylakoidLumen] + 2 Plastoquinol-9 [chloroplast]
   Genes: ATTaz_0_CG10110 and ATTaz_0_CG10310 and ATTaz_0_CG10360 and ATTaz_0_CG10700 and ATTaz_0_CG11000 and ATTaz_0_1G15460 and ATTaz_0_1G42060 and ATTaz_0_1G59500 and ATTaz_0_1G70150 and ATTaz_0_2G13910 and ATTaz_0_2G29660 and ATTaz_0_3G30370 and ATTaz_0_3G46400 and ATTaz_0_4G28460 and AtCg00070 and AtCg00080 and AtCg00220 and AtCg00300 and AtCg00550 and AtCg00560 and AtCg00570 and AtCg00580 and AtCg00690 and AtCg00700

303. photosystem II, EC 1.10.3.9
   2 H2O, water [chloroplast] + 4 H+, proton [chloroplast] + 4 Photon [chloroplast] + 2 Plastoquinone-9 [chloroplast] + 0.00851752 prot_G00277 [chloroplast] + 0.00847227 prot_G00279 [chloroplast] + 0.0043989 prot_G00287 [chloroplast] + 0.00585607 prot_G00307 [chloroplast] + 0.00411388 prot_G00566 [chloroplast] + 0.00354605 prot_G00567 [chloroplast] + 0.0105903 prot_G00714 [chloroplast] + 0.00334461 prot_G00915 [chloroplast] + 0.00721216 prot_G01119 [chloroplast] + 0.00340117 prot_G01583 [chloroplast] + 0.0170967 prot_G01597 [chloroplast] + 0.011025 prot_G01648 [chloroplast] + 0.00884852 prot_G01678 [chloroplast] + 0.0266649 prot_G01705 [chloroplast] + 0.00342562 prot_P56779 [chloroplast] + 0.00150243 prot_P56781 [chloroplast] + 0.0025454 prot_P56782 [chloroplast] + 0.00239724 prot_P56790 [chloroplast] + 0.00163125 prot_P60129 [chloroplast] + 0.00139477 prot_P61839 [chloroplast] + 0.00161446 prot_P62095 [chloroplast] + 0.00152104 prot_P62100 [chloroplast] + 0.00138054 prot_P62109 [chloroplast] + 0.00172321 prot_P62113 [chloroplast] -> O2, oxygen [chloroplast] + 4 H+, proton [thylakoidLumen] + 2 Plastoquinol-9 [chloroplast]
   Genes: ATTaz_0_CG10190 and ATTaz_0_CG10250 and ATTaz_0_CG10360 and ATTaz_0_CG10560 and ATTaz_0_CG11080 and ATTaz_0_1G15460 and ATTaz_0_1G42060 and ATTaz_0_1G59500 and ATTaz_0_1G70150 and ATTaz_0_2G13910 and ATTaz_0_2G29660 and ATTaz_0_3G30370 and ATTaz_0_3G46400 and ATTaz_0_4G28460 and AtCg00070 and AtCg00080 and AtCg00220 and AtCg00300 and AtCg00550 and AtCg00560 and AtCg00570 and AtCg00580 and AtCg00690 and AtCg00700

304. photosystem II, EC 1.10.3.9
   2 H2O, water [chloroplast] + 4 H+, proton [chloroplast] + 4 Photon [chloroplast] + 2 Plastoquinone-9 [chloroplast] + 0.00851752 prot_G00277 [chloroplast] + 0.00847227 prot_G00279 [chloroplast] + 0.0043989 prot_G00287 [chloroplast] + 0.00585607 prot_G00307 [chloroplast] + 0.00411388 prot_G00566 [chloroplast] + 0.00354605 prot_G00567 [chloroplast] + 0.0105903 prot_G00714 [chloroplast] + 0.00334461 prot_G00915 [chloroplast] + 0.00721216 prot_G01119 [chloroplast] + 0.00340117 prot_G01583 [chloroplast] + 0.0170967 prot_G01589 [chloroplast] + 0.0118793 prot_G01641 [chloroplast] + 0.00884852 prot_G01678 [chloroplast] + 0.0266649 prot_G01705 [chloroplast] + 0.00342562 prot_P56779 [chloroplast] + 0.00150243 prot_P56781 [chloroplast] + 0.0025454 prot_P56782 [chloroplast] + 0.00239724 prot_P56790 [chloroplast] + 0.00163125 prot_P60129 [chloroplast] + 0.00139477 prot_P61839 [chloroplast] + 0.00161446 prot_P62095 [chloroplast] + 0.00152104 prot_P62100 [chloroplast] + 0.00138054 prot_P62109 [chloroplast] + 0.00172321 prot_P62113 [chloroplast] -> O2, oxygen [chloroplast] + 4 H+, proton [thylakoidLumen] + 2 Plastoquinol-9 [chloroplast]
   Genes: ATTaz_0_CG10050 and ATTaz_0_CG10250 and ATTaz_0_CG10360 and ATTaz_0_CG10700 and ATTaz_0_CG11080 and ATTaz_0_1G15460 and ATTaz_0_1G42060 and ATTaz_0_1G59500 and ATTaz_0_1G70150 and ATTaz_0_2G13910 and ATTaz_0_2G29660 and ATTaz_0_3G30370 and ATTaz_0_3G46400 and ATTaz_0_4G28460 and AtCg00070 and AtCg00080 and AtCg00220 and AtCg00300 and AtCg00550 and AtCg00560 and AtCg00570 and AtCg00580 and AtCg00690 and AtCg00700

Subsystem: Lightreactions